One subsystem of 1441379.3 (emmamglass/Bacterial_Pathogens_GENRE_Database), a genome-scale metabolic model of Mycoplasmoides pneumoniae M29: 3 reactions and 2 genes.
The model file names no subsystems; reactions are grouped by the subsystem or pathway that their identifiers have in BiGG, VMH, KEGG or MetaCyc, so a group may be only a fragment of its pathway.
The model names genes by KEGG entries, such as sply:Q5A_010075. These are probably homologs, not this organism's own genes.

1. Protein-N(pai)-phosphohistidine:sugar N(pai)-phosphotransferase, EC 2.7.1.69
   Maltose + Protein N-pros-phosphohistidine <-> maltose-6-phosphate + Protein histidine  (cytosol)
   Genes: sply:Q5A_010075

2. D-xylose xylohydrolase, EC 3.2.1.37
   H2O -> beta-D-Xylose  (cytosol)
   Genes: hol:HORIV_58920

3. 1,4-Alpha-D-Glucan:1,4-Alpha-D-Glucan 6-Alpha-D-(1,4-Alpha-D-Glucano)-Transferase, EC 2.4.1.18
   Amylose <-> Starch  (cytosol)

Subsystem: Starch and sucrose metabolism